One subsystem of Path2Models BMID000000142362, a genome-scale metabolic model of Neisseria meningitidis serogroup B / serotype 15 (strain H44/76): 13 reactions and 13 genes.
The model assigns no subsystems; reactions are grouped by the KEGG pathway of their KEGG reaction, so a group may be only a fragment of its pathway. Arrows are two-way because the pipeline did not curate directions.

- H(+) + 2 pyruvate <=> CO(2) + 2-acetyllactate in the intracellular. pyruvate:pyruvate acetaldehydetransferase (decarboxylating) (EC 2.2.1.6, 4.1.3.18), encoded by NMBH4476_0654 or NMBH4476_0655. KEGG R00006, R00226.
- H(+) + 2-acetyllactate + NADPH <=> NADP(+) + 2,3-dihydroxy-3-methylbutanoate in the intracellular. 2,3-Dihydroxy-3-methylbutanoate:NADP+ oxidoreductase (isomerizing) (EC 1.1.1.86), encoded by NMBH4476_0657. KEGG R03051, R04439.
- 2,3-dihydroxy-3-methylbutanoate <=> H2O + 3-methyl-2-oxobutanoate in the intracellular. 2,3-Dihydroxy-3-methylbutanoate hydro-lyase (EC 4.2.1.9), encoded by NMBH4476_1023. KEGG R01209, R04441.
- 3-methyl-2-oxobutanoate + L-glutamate <=> L-valine zwitterion + 2-oxoglutarate in the intracellular. L-Valine:2-oxoglutarate aminotransferase (EC 2.6.1.42, 2.6.1.6), encoded by NMBH4476_0332 or NMBH4476_0748 or NMBH4476_1768. KEGG R01214.
- (6R)-5,10-methylenetetrahydrofolate + H2O + 3-methyl-2-oxobutanoate <=> (6S)-5,6,7,8-tetrahydrofolate + 2-dehydropantoate in the intracellular. 5,10-Methylenetetrahydrofolate:3-methyl-2-oxobutanoate hydroxymethyltransferase (EC 2.1.2.11), encoded by NMBH4476_1307. KEGG R01226.
- H(+) + L-aspartate(1-) <=> CO(2) + beta-alanine zwitterion in the intracellular. L-aspartate 1-carboxy-lyase (beta-alanine-forming) (EC 4.1.1.11, 4.1.1.15), encoded by NMBH4476_0931. KEGG R00489.
- H(+) + diphosphate(3-) + AMP + (R)-pantothenate <=> beta-alanine zwitterion + ATP + (R)-pantoate in the intracellular. (R)-Pantoate:beta-alanine ligase (AMP-forming) (EC 6.3.2.1), encoded by NMBH4476_1306. KEGG R02473.
- H2O + (R)-pantothenate <=> beta-alanine zwitterion + (R)-pantoate in the intracellular. Pantothenate amidohydrolase (EC 3.5.1.22), encoded by NMBH4476_1306. KEGG R02474.
- H(+) + N-[(R)-4-phosphonatopantothenoyl]-L-cysteinate <=> CO(2) + D-pantetheine 4'-phosphate in the intracellular. N-[(R)-4'-Phosphopantothenoyl]-L-cysteine carboxy-lyase (EC 4.1.1.36), encoded by NMBH4476_0564. KEGG R03269.
- H(+) + CoA + ADP <=> ATP + 3'-dephospho-CoA(2-) in the intracellular. ATP:dephospho-CoA 3'-phosphotransferase (EC 2.7.1.24), encoded by NMBH4476_0326. KEGG R00130.
- CoA + apo-[acyl-carrier protein] <=> adenosine 3',5'-bisphosphate + holo-[acyl-carrier protein] in the intracellular. CoA:apo-[acyl-carrier-protein] pantetheinephosphotransferase (EC 2.7.8.-, 2.7.8.7), encoded by NMBH4476_0445. KEGG R01625.
- H(+) + diphosphate(3-) + AMP + N-[(R)-4-phosphonatopantothenoyl]-L-cysteinate <=> ATP + (R)-4'-phosphopantothenate + L-cysteine zwitterion in the intracellular. (R)-4'-Phosphopantothenate:L-cysteine ligase (EC 6.3.2.5), encoded by NMBH4476_0564. KEGG R04230.
- (R)-4'-phosphopantothenate + L-cysteine zwitterion + CTP(3-) <=> H(+) + diphosphate(3-) + CMP + N-[(R)-4-phosphonatopantothenoyl]-L-cysteinate in the intracellular. (R)-4'-Phosphopantothenate:L-cysteine ligase (EC 6.3.2.5), encoded by NMBH4476_0564. KEGG R04231.

Subsystem: Pantothenate and CoA biosynthesis